A KEGG organism pathway
Organism: Sphingopyxis sp. USTB-05 (Prokaryotes > Bacteria > Alphaproteobacteria > Sphingopyxis)
The steps and any description are KEGG's general ones. This genome's genes are matched to them by orthology.
Only part of this genome's gene assignments is listed here.

## Reactions
  L-Methionine => S-Adenosyl-L-methionine. Orthophosphate + Diphosphate + S-Adenosyl-L-methionine <=> ATP + L-Methionine + H2O (R00177, EC 2.5.1.6). Catalysed by S-adenosylmethionine synthetase: metK (KEC45_16755).
  cis-beta-D-Glucosyl-2-hydroxycinnamate => cis-2-Hydroxycinnamate. cis-beta-D-Glucosyl-2-hydroxycinnamate + H2O <=> cis-2-Hydroxycinnamate + D-Glucose (R04998, EC 3.2.1.21). Catalysed by beta-glucosidase: KEC45_04705, KEC45_05830, bglX (KEC45_12560), KEC45_13720, KEC45_19555; beta-glucosidase: KEC45_12540.
  3-Dehydroshikimate => 3,5-Dehydroshikimate. 3-Dehydroshikimate + NADP+ <=> 3,5-Dehydroshikimate + NADPH + H+ (R12885, EC 1.1.1.25). Catalysed by shikimate dehydrogenase: aroE (KEC45_19235).

This pathway is Biosynthesis of various plant secondary metabolites - Sphingopyxis sp. USTB-05.
KEGG pathway spus00999
Class: Metabolism > Biosynthesis of other secondary metabolites
